A KEGG organism pathway
Organism: Bifidobacterium animalis subsp. lactis BLC1 (Prokaryotes > Bacteria > Actinomycetota > Bifidobacterium)
Derived from the reference map by orthology, which does not show that the pathway is active here.

Reactions:
* L-Glutamate => L-Glutamyl 5-phosphate. ATP + L-Glutamate <=> ADP + L-Glutamyl 5-phosphate (R00239, EC 2.7.2.11). Catalysed by glutamate 5-kinase: BLC1_0293.
* L-Glutamyl 5-phosphate => L-Glutamate 5-semialdehyde. L-Glutamate 5-semialdehyde + Orthophosphate + NADP+ <=> L-Glutamyl 5-phosphate + NADPH + H+ (R03313, EC 1.2.1.41). Catalysed by glutamate-5-semialdehyde dehydrogenase: BLC1_0709.

This pathway is Carbapenem biosynthesis - Bifidobacterium animalis subsp. lactis BLC1.
KEGG pathway bbc00332
Class: Metabolism > Biosynthesis of other secondary metabolites
